# Biosynthesis of nucleotide sugars - Streptococcus pneumoniae gamPNI0373 (virulent serotype 1)
KEGG pathway spng01250
Organism: Streptococcus pneumoniae gamPNI0373 (virulent serotype 1) (Prokaryotes > Bacteria > Bacilli > Streptococcus)
Derived from the reference map by orthology, which does not show that the pathway is active here.
Class: Pathway map

## UDP-MurNAc biosynthesis, Fru-6P => UDP-MurNAc (module M00995, complete in this genome)
1) D-Fructose 6-phosphate => D-Glucosamine 6-phosphate. L-Glutamine + D-Fructose 6-phosphate <=> L-Glutamate + D-Glucosamine 6-phosphate (R00768, EC 2.6.1.16). Catalysed by glutamine---fructose-6-phosphate transaminase (isomerizing): glmS (HMPREF1038_00322).
2) D-Glucosamine 6-phosphate => alpha-D-Glucosamine 1-phosphate. alpha-D-Glucosamine 1-phosphate <=> D-Glucosamine 6-phosphate (R02060, EC 5.4.2.10). Catalysed by phosphoglucosamine mutase: HMPREF1038_01545.
3) alpha-D-Glucosamine 1-phosphate => N-Acetyl-alpha-D-glucosamine 1-phosphate. Acetyl-CoA + alpha-D-Glucosamine 1-phosphate <=> CoA + N-Acetyl-alpha-D-glucosamine 1-phosphate (R05332, EC 2.3.1.157). Catalysed by bifunctional UDP-N-acetylglucosamine pyrophosphorylase / glucosamine-1-phosphate N-acetyltransferase: gcaD (HMPREF1038_01008).
4) N-Acetyl-alpha-D-glucosamine 1-phosphate => UDP-N-acetyl-alpha-D-glucosamine. UTP + N-Acetyl-alpha-D-glucosamine 1-phosphate <=> Diphosphate + UDP-N-acetyl-alpha-D-glucosamine (R00416, EC 2.7.7.23). Catalysed by bifunctional UDP-N-acetylglucosamine pyrophosphorylase / glucosamine-1-phosphate N-acetyltransferase: gcaD.
5) UDP-N-acetyl-alpha-D-glucosamine => UDP-N-acetyl-3-(1-carboxyvinyl)-D-glucosamine. Phosphoenolpyruvate + UDP-N-acetyl-alpha-D-glucosamine <=> UDP-N-acetyl-3-(1-carboxyvinyl)-D-glucosamine + Orthophosphate (R00660, EC 2.5.1.7). Catalysed by UDP-N-acetylglucosamine 1-carboxyvinyltransferase: murZ (HMPREF1038_01099), HMPREF1038_01947.
6) UDP-N-acetyl-3-(1-carboxyvinyl)-D-glucosamine => UDP-N-acetylmuramate. UDP-N-acetylmuramate + NAD+ <=> UDP-N-acetyl-3-(1-carboxyvinyl)-D-glucosamine + NADH + H+ (R03191, EC 1.3.1.98). Catalysed by UDP-N-acetylmuramate dehydrogenase: murB (HMPREF1038_01378). Alternatively: UDP-N-acetylmuramate + NADP+ <=> UDP-N-acetyl-3-(1-carboxyvinyl)-D-glucosamine + NADPH + H+ (R03192, EC 1.3.1.98). Catalysed by UDP-N-acetylmuramate dehydrogenase: murB.

## UDP-Glc biosynthesis, Glc => UDP-Glc (module M00549, complete in this genome)
1) alpha-D-Glucose => alpha-D-Glucose 6-phosphate. ATP + alpha-D-Glucose <=> ADP + alpha-D-Glucose 6-phosphate (R01786, EC 2.7.1.2). Catalysed by glucokinase: gki (HMPREF1038_00695).
2) alpha-D-Glucose 6-phosphate => D-Glucose 1-phosphate. D-Glucose 1-phosphate <=> alpha-D-Glucose 6-phosphate (R00959, EC 5.4.2.2). Catalysed by phosphoglucomutase: HMPREF1038_01481.
3) D-Glucose 1-phosphate => UDP-glucose. UTP + D-Glucose 1-phosphate <=> Diphosphate + UDP-glucose (R00289, EC 2.7.7.9). Catalysed by UTP--glucose-1-phosphate uridylyltransferase: HMPREF1038_02102.

## UDP-Gal biosynthesis, Gal => UDP-Gal (module M00554, complete in this genome)
1) alpha-D-Galactose => alpha-D-Galactose 1-phosphate. ATP + alpha-D-Galactose <=> ADP + alpha-D-Galactose 1-phosphate (R01092, EC 2.7.1.6). Catalysed by galactokinase: HMPREF1038_01822.
2) alpha-D-Galactose 1-phosphate => UDP-alpha-D-galactose. UDP-glucose + alpha-D-Galactose 1-phosphate <=> D-Glucose 1-phosphate + UDP-alpha-D-galactose (R00955, EC 2.7.7.12). Catalysed by UDPglucose--hexose-1-phosphate uridylyltransferase: HMPREF1038_01821.

## UDP-D-FucNAc4N biosynthesis, UDP-GlcNAc => UDP-D-FucNAc4N (module M01037, complete in this genome)
1) UDP-N-acetyl-alpha-D-glucosamine => UDP-2-acetamido-4-dehydro-2,6-dideoxyglucose. UDP-N-acetyl-alpha-D-glucosamine <=> UDP-2-acetamido-4-dehydro-2,6-dideoxyglucose + H2O (R10266, EC 4.2.1.135). Catalysed by UDP-N-acetylglucosamine 4,6-dehydratase: HMPREF1038_00163.
2) UDP-2-acetamido-4-dehydro-2,6-dideoxyglucose => UDP-2-acetamido-4-amino-2,4,6-trideoxy-D-galactose. UDP-2-acetamido-4-dehydro-2,6-dideoxyglucose + L-Glutamate <=> UDP-2-acetamido-4-amino-2,4,6-trideoxy-D-galactose + 2-Oxoglutarate (R13442, EC 2.6.1.-). Catalysed by UDP-4-amino-4,6-dideoxy-N-acetyl-beta-L-altrosamine / UDP-2-acetamido-4-dehydro-2,6-dideoxyglucose transaminase: HMPREF1038_01804.

## UDP-GlcA/GalA biosynthesis, UDP-Glc => UDP-GlcA => UDP-GalA (module M00999, complete in this genome)
1) UDP-glucose => UDP-glucuronate. UDP-glucose + H2O + 2 NAD+ <=> UDP-glucuronate + 2 NADH + 2 H+ (R00286, EC 1.1.1.22). Catalysed by UDPglucose 6-dehydrogenase: HMPREF1038_00215, ugd (HMPREF1038_00406).
2) UDP-glucuronate <=> UDP-D-galacturonate (R01385, EC 5.1.3.6). Catalysed by UDP-glucuronate 4-epimerase: HMPREF1038_00405.

## dTDP-L-Rha biosynthesis, Glc-1P => dTDP-L-Rha (module M00793, partly present)
1) D-Glucose 1-phosphate => dTDP-glucose. dTTP + D-Glucose 1-phosphate <=> Diphosphate + dTDP-glucose (R02328, EC 2.7.7.24). Catalysed by glucose-1-phosphate thymidylyltransferase: rmlA (HMPREF1038_00410).
2) dTDP-glucose => dTDP-4-oxo-6-deoxy-D-glucose. dTDP-glucose <=> dTDP-4-oxo-6-deoxy-D-glucose + H2O (R06513, EC 4.2.1.46). Catalysed by dTDP-glucose 4,6-dehydratase: HMPREF1038_00412.
3) dTDP-4-oxo-6-deoxy-D-glucose <=> dTDP-4-dehydro-beta-L-rhamnose (R06514, EC 5.1.3.13). Catalysed by dTDP-4-dehydrorhamnose 3,5-epimerase: rmlC (HMPREF1038_00411).
4) dTDP-4-dehydro-beta-L-rhamnose => dTDP-L-rhamnose. Reaction R02777. No gene is listed for this step.

## Further reactions
* D-Fructose 6-phosphate <=> D-Mannose 6-phosphate. D-Mannose 6-phosphate <=> D-Fructose 6-phosphate (R00772, EC 5.3.1.8). Catalysed by mannose-6-phosphate isomerase: manA (HMPREF1038_00750).
* UDP-glucose <=> UDP-alpha-D-galactose (R00291, EC 5.1.3.2). Catalysed by UDP-glucose 4-epimerase: HMPREF1038_01119, galE (HMPREF1038_01592), HMPREF1038_01835.
* D-Glucose 1-phosphate => ADP-glucose. ATP + D-Glucose 1-phosphate <=> Diphosphate + ADP-glucose (R00948, EC 2.7.7.27). Catalysed by glucose-1-phosphate adenylyltransferase: HMPREF1038_01056, HMPREF1038_01057.
* alpha-D-Glucose 6-phosphate <=> D-Fructose 6-phosphate (R13199, EC 5.3.1.9). Catalysed by glucose-6-phosphate isomerase: HMPREF1038_02080.
* D-Fructose => D-Fructose 6-phosphate. ATP + D-Fructose <=> ADP + D-Fructose 6-phosphate (R00760, EC 2.7.1.4). Catalysed by fructokinase: scrK (HMPREF1038_01701).

## Modules complete in this genome
* UDP-Glc biosynthesis, Glc => UDP-Glc (M00549)
* UDP-Gal biosynthesis, Gal => UDP-Gal (M00554)
* UDP-GlcNAc biosynthesis, prokaryotes, Fru-6P => UDP-GlcNAc (M00909)
* UDP-MurNAc biosynthesis, Fru-6P => UDP-MurNAc (M00995)
* UDP-D-FucNAc4N biosynthesis, UDP-GlcNAc => UDP-D-FucNAc4N (M01037)
* UDP-GlcA/GalA biosynthesis, UDP-Glc => UDP-GlcA => UDP-GalA (M00999)
